Histidine metabolism - Corynebacterium pseudotuberculosis Cp162
KEGG pathway cou00340
Organism: Corynebacterium pseudotuberculosis Cp162 (Prokaryotes > Bacteria > Actinomycetota > Corynebacterium)
Genes are placed on KEGG's reference pathway by orthology. The organism may not use every step.
Class: Metabolism > Amino acid metabolism

Histidine biosynthesis, PRPP => histidine (module M00026, complete in this genome)
(1) 5-Phospho-alpha-D-ribose 1-diphosphate <=> 1-(5-Phospho-D-ribosyl)-ATP. 1-(5-Phospho-D-ribosyl)-ATP + Diphosphate <=> ATP + 5-Phospho-alpha-D-ribose 1-diphosphate (R01071, EC 2.4.2.17). Catalysed by ATP phosphoribosyltransferase: CP162_05855.
(2) 1-(5-Phospho-D-ribosyl)-ATP => Phosphoribosyl-AMP. 1-(5-Phospho-D-ribosyl)-ATP + H2O <=> Phosphoribosyl-AMP + Diphosphate (R04035, EC 3.6.1.31). Catalysed by phosphoribosyl-ATP pyrophosphohydrolase: CP162_05850.
(3) Phosphoribosyl-AMP => 5-(5-Phospho-D-ribosylaminoformimino)-1-(5-phosphoribosyl)-imidazole-4-carboxamide. Phosphoribosyl-AMP + H2O <=> 5-(5-Phospho-D-ribosylaminoformimino)-1-(5-phosphoribosyl)-imidazole-4-carboxamide (R04037, EC 3.5.4.19). Catalysed by phosphoribosyl-AMP cyclohydrolase: hisI (CP162_04295).
(4) 5-(5-Phospho-D-ribosylaminoformimino)-1-(5-phosphoribosyl)-imidazole-4-carboxamide <=> N-(5'-Phospho-D-1'-ribulosylformimino)-5-amino-1-(5''-phospho-D-ribosyl)-4-imidazolecarboxamide (R04640, EC 5.3.1.16). Catalysed by phosphoribosyl isomerase A: priA (CP162_04280).
(5) N-(5'-Phospho-D-1'-ribulosylformimino)-5-amino-1-(5''-phospho-D-ribosyl)-4-imidazolecarboxamide => D-erythro-1-(Imidazol-4-yl)glycerol 3-phosphate. N-(5'-Phospho-D-1'-ribulosylformimino)-5-amino-1-(5''-phospho-D-ribosyl)-4-imidazolecarboxamide + L-Glutamine <=> D-erythro-1-(Imidazol-4-yl)glycerol 3-phosphate + 1-(5'-Phosphoribosyl)-5-amino-4-imidazolecarboxamide + L-Glutamate (R04558, EC 4.3.2.10). Catalysed by imidazole glycerol-phosphate synthase subunit HisF: hisF (CP162_04290); imidazole glycerol-phosphate synthase subunit HisH: hisH (CP162_04275).
(6) D-erythro-1-(Imidazol-4-yl)glycerol 3-phosphate => 3-(Imidazol-4-yl)-2-oxopropyl phosphate. D-erythro-1-(Imidazol-4-yl)glycerol 3-phosphate <=> 3-(Imidazol-4-yl)-2-oxopropyl phosphate + H2O (R03457, EC 4.2.1.19). Catalysed by imidazoleglycerol-phosphate dehydratase: hisB (CP162_04260).
(7) 3-(Imidazol-4-yl)-2-oxopropyl phosphate <=> L-Histidinol phosphate. L-Histidinol phosphate + 2-Oxoglutarate <=> 3-(Imidazol-4-yl)-2-oxopropyl phosphate + L-Glutamate (R03243, EC 2.6.1.9). Catalysed by histidinol-phosphate aminotransferase: hisC (CP162_00735), CP162_04255, CP162_07625.
(8) L-Histidinol phosphate => L-Histidinol. L-Histidinol phosphate + H2O <=> L-Histidinol + Orthophosphate (R03013, EC 3.1.3.15). Catalysed by histidinol-phosphatase: hisN (CP162_07500).
(9) L-Histidinol => L-Histidinal. L-Histidinol + NAD+ <=> L-Histidinal + NADH + H+ (R03012, EC 1.1.1.23). Catalysed by histidinol dehydrogenase: hisD (CP162_04250).
(10) L-Histidinal => L-Histidine. L-Histidinal + H2O + NAD+ <=> L-Histidine + NADH + H+ (R01163, EC 1.1.1.23). Catalysed by histidinol dehydrogenase: hisD.

Compounds on the reference map, across all species
L-Glutamate; 2-Oxoglutarate; L-Aspartate; 5-Phospho-alpha-D-ribose 1-diphosphate; L-Histidine; Carnosine; Histamine; N-Formimino-L-glutamate; Urocanate; L-Histidinol; N-Formyl-L-aspartate; N-Formyl-L-glutamate; L-Histidinol phosphate; N(pi)-Methyl-L-histidine; beta-Alanyl-N(pi)-methyl-L-histidine; 3-(Imidazol-4-yl)-2-oxopropyl phosphate; L-Histidinal; 1-(5-Phospho-D-ribosyl)-ATP; Phosphoribosyl-AMP; Imidazole-4-acetate; Imidazol-5-yl-pyruvate; N-Formimino-L-aspartate; 4-Imidazolone-5-propanoate; 1-(5-Phosphoribosyl)imidazole-4-acetate; D-erythro-1-(Imidazol-4-yl)glycerol 3-phosphate; 1-(5'-Phosphoribosyl)-5-amino-4-imidazolecarboxamide; 5-(5-Phospho-D-ribosylaminoformimino)-1-(5-phosphoribosyl)-imidazole-4-carboxamide; N-(5'-Phospho-D-1'-ribulosylformimino)-5-amino-1-(5''-phospho-D-ribosyl)-4-imidazolecarboxamide; N-Methylhistamine; Imidazole-4-acetaldehyde; (1-Ribosylimidazole)-4-acetate; 4-Imidazolone-5-acetate; 4-(beta-Acetylaminoethyl)imidazole; Hydantoin-5-propionate; Imidazole lactate; Ergothioneine; Thiourocanic acid; 4-Oxoglutaramate; Hercynine; Methylimidazole acetaldehyde; Methylimidazoleacetic acid; N-Carbamyl-L-glutamate; Isoglutamine; Formylisoglutamine; Dihydrourocanate; S-(Hercyn-2-yl)-L-cysteine S-oxide; gamma-L-Glutamyl-S-(hercyn-2-yl)-L-cysteine S-oxide

Modules complete in this genome
  Histidine biosynthesis, PRPP => histidine (M00026)

Related pathways
  Pentose phosphate pathway; Purine metabolism; Alanine, aspartate and glutamate metabolism
